Acidaminococcus fermentans DSM 20731 (complicatedZ/CGP): Methionine and cysteine metabolism
Organism: Acidaminococcus fermentans DSM 20731
22 reactions and 20 genes.
The model file names no subsystems; reactions are grouped by the subsystem or pathway that their identifiers have in BiGG, VMH, KEGG or MetaCyc, so a group may be only a fragment of its pathway.

reaction | equation | compartment | EC | gene rule | PMID
homoserine O-succinyltransferase | L-homoserine + Succinyl-CoA → CoA + O-Succinyl-L-homoserine | cytosol | 2.3.1.46 | 591001.3.1718.peg | -
O-succinylhomoserine lyase (H2S), irreversible | Hydrogen sulfide + O-Succinyl-L-homoserine → H+ + L-homocysteine + Succinate | cytosol | 4.2.99.9 | 591001.3.peg.1751 | -
Cystathionine Beta-Synthase | L-homocysteine + L-serine → L-cystathionine + H2O | cytosol | 4.2.1.22 | 591001.3.1788_5.peg | -
homocysteine S-methyltransferase | S-Adenosyl-L-methionine + L-homocysteine → S-Adenosyl-L-homocysteine + H+ + L-methionine | cytosol | 2.1.1.10 | 591001.3.1342.peg | -
Methionine Adenosyltransferase | ATP + H2O + L-methionine → S-Adenosyl-L-methionine + phosphate + Diphosphate | cytosol | 2.5.1.6 | g.2555.peg.1544 | -
S-Adenosyl-L-methionine DNA cytosine-5--methyltransferase | S-Adenosyl-L-methionine + DNA cytosine → S-Adenosyl-L-homocysteine + DNA 5-methylcytosine + H+ | cytosol | - | Bacillus_subtilis_B_1__.RAST.CDS.3666 | -
Homocysteine Methyltransferase | L-homocysteine + S-Methyl-L-methionine → H+ + 2 L-methionine | cytosol | 2.1.1.10 | g.2555.peg.994 | -
Methionine Synthase | 5-Methyltetrahydrofolate + L-homocysteine → H+ + L-methionine + 5,6,7,8-Tetrahydrofolate | cytosol | 2.1.1.13 | 591001.3.1842.peg | -
5 methyltetrahydropteroyltriglutamate homocysteine S methyltransferase | 5 Methyltetrahydropteroyltri L glutamate + L-homocysteine → L-methionine + Tetrahydropteroyltri L glutamate | cytosol | 2.1.1.14 | 575584.3.1209_18.peg | -
O-succinylhomoserine lyase (elimination) | H2O + O-Succinyl-L-homoserine → 2-Oxobutanoate + H+ + Ammonium + Succinate | cytosol | - | g.2555.peg.624 | -
3-Mercaptopyruvate Sulfurtransferase | hydrogen cyanide + 3-mercaptopyruvate → H+ + Pyruvate + thiocyanate | cytosol | 2.8.1.2 | g.2555.peg.544 | -
S-ribosylhomocysteine cleavage enzyme | S-Ribosyl-L-homocysteine → 4,5-dihydroxy-2,3-pentanedione + L-homocysteine | cytosol | 4.4.1.21 | g.2555.peg.995 | -
Serine acetyltransferase (EC 2.3.1.30) | Acetyl-CoA + L-serine → O-Acetyl-L-serine + CoA | cytosol | 2.3.1.30 | 591001.3.1786_1.peg or 591001.3.606_1.peg | -
cysteine synthase | O-Acetyl-L-serine + Hydrogen sulfide → Acetate + L-cysteine + H+ | cytosol | 2.5.1.47 | 591001.3.1788_5.peg | -
Cysteine Desulfhydrase | L-cysteine + H2O → Hydrogen sulfide + Ammonium + Pyruvate | cytosol | 4.4.1.1 | g.2555.peg.1493 | -
O-Acetyl-L-homoserine succinate-lyase (adding cysteine) | O-Acetyl-L-homoserine + L-cysteine → Acetate + L-cystathionine + H+ | cytosol | 2.5.1.48 | 591001.3.1751.peg | -
L-Serine Ammonia-Lyase Ec:4.3.1.17 | L-serine → Ammonium + Pyruvate | cytosol | 4.3.1.17 | g.2555.peg.1715 and g.2555.peg.1868 | -
RE3009C | Phosphoadenosine phosphosulfate + Reduced thioredoxin → 2 H+ + adenosine 3,5-bismonophosphate(4-) + Sulfite + Oxidized thioredoxin | cytosol | - | DJ41_RS13330 and DJ41_RS13330 | -
2-Hydroxy-3-keto-5-methylthiopentenyl-1-phosphate isomerase | 2-Hydroxy-3-keto-5-methylthiopentenyl-1-phosphate → 2,3-diketo-5-methylthio-1-phosphopentane | cytosol | 5.3.2.5 | Bacillus_subtilis_B_1__.RAST.CDS.2024 | -
ribosylhomocysteinase | H2O + S-Ribosyl-L-homocysteine → L-homocysteine + D-ribose | cytosol | 4.4.1.21 | - | -
Sulfate reductase | 2 Ferrocytochrome C + 2 H+ + sulfate → 2 Ferricytochrome c + H2O + Sulfite | cytosol | 1.8.2.1 | - | -
3-Mercaptopyruvate Sulfurtransferase (sulfide-forming) | 3-mercaptopyruvate + Reduced thioredoxin → Hydrogen sulfide + Pyruvate + Oxidized thioredoxin | cytosol | - | - | -

Genes: g.2555.peg.1493, 591001.3.1788_5.peg, 591001.3.1342.peg, g.2555.peg.994, 591001.3.1718.peg, g.2555.peg.544, g.2555.peg.1544, 591001.3.1751.peg, 591001.3.1842.peg, g.2555.peg.995, 591001.3.1786_1.peg, 591001.3.606_1.peg, 591001.3.peg.1751, g.2555.peg.624, g.2555.peg.1715, g.2555.peg.1868, 575584.3.1209_18.peg, DJ41_RS13330, Bacillus_subtilis_B_1__.RAST.CDS.3666, Bacillus_subtilis_B_1__.RAST.CDS.2024